Cardiolipin Biosynthesis CL(i-14:0/15:0/i-20:0/i-24:0) (PW318048)

Organism: Mus musculus
Category: Metabolic
Propagated by homology from PW234997

Reactions among these elements:
1. Dihydroxyacetone phosphate + NADH => Glycerol 3-phosphate + NAD; enzyme: Glycerol-3-phosphate dehydrogenase [NAD(+)], cytoplasmic (Gpd1)
2. Isotetradecanoyl-CoA + Glycerol 3-phosphate => Coenzyme A + LysoPA(i-14:0/0:0); enzyme: Glycerol-3-phosphate acyltransferase

Proteins:
Glycerol-3-phosphate dehydrogenase [NAD(+)], cytoplasmic (Gpd1, P13707); Glycerol-3-phosphate dehydrogenase [NAD(+)], cytoplasmic (Gpd1, Q5DTS5); 1-Acyl-sn-glycerol-3-phosphate acyltransferase epsilon (Agpat5, Q9D1E8); 1-acyl-sn-glycerol-3-phosphate acyltransferase epsilon (Agpat5, Q8CGN6); Phosphatidate cytidylyltransferase 2 (Cds2, Q99L43); Phosphatidate cytidylyltransferase 2 (Cds2, Q6NSU1); CDP-diacylglycerol--glycerol-3-phosphate 3-phosphatidyltransferase, mitochondrial (Pgs1, Q8BHF7); CDP-diacylglycerol--glycerol-3-phosphate 3-phosphatidyltransferase, mitochondrial (Pgs1, Q8R4R7); Phosphatidylglycerophosphatase and protein-tyrosine phosphatase 1 (Ptpmt1, Q66GT5); Phosphatidylglycerophosphatase and protein-tyrosine phosphatase 1 (Ptpmt1, Q9D622); Glycerol-3-phosphate acyltransferase; Cardiolipin synthase

Genes in the diagram:
Gpam, Crls1

Metabolites:
CDP-DG(i-20:0/i-24:0); Coenzyme A; Cytidine monophosphate; Cytidine triphosphate; Dihydroxyacetone phosphate; Glycerol 3-phosphate; Hydrogen Ion; Isotetradecanoyl-CoA; LysoPA(i-14:0/0:0); NAD; NADH; Pentadecanoyl-CoA; PG(16:0/16:0); Phosphate; Pyrophosphate; Water

Summary:
Cardiolipin (CL) is an important component of the inner mitochondrial membrane where it constitutes about 20% of the total lipid composition. It is essential for the optimal function of numerous enzymes that are involved in mitochondrial energy metabolism (Wikipedia). Cardiolipin biosynthesis occurs mainly in the mitochondria, but there also exists an alternative synthesis route for CDP-diacylglycerol that takes place in the endoplasmic reticulum. This second route may supplement this pathway. All membrane-localized enzymes are coloured dark green in the image. First, dihydroxyacetone phosphate (or glycerone phosphate) from glycolysis is used by the cytosolic enzyme glycerol-3-phosphate dehydrogenase [NAD(+)] to synthesize sn-glycerol 3-phosphate. Second, the mitochondrial outer membrane enzyme glycerol-3-phosphate acyltransferase esterifies an acyl-group to the sn-1 position of sn-glycerol 3-phosphate to form 1-acyl-sn-glycerol 3-phosphate (lysophosphatidic acid or LPA). Third, the enzyme 1-acyl-sn-glycerol-3-phosphate acyltransferase converts LPA into phosphatidic acid (PA or 1,2-diacyl-sn-glycerol 3-phosphate) by esterifying an acyl-group to the sn-2 position of the glycerol backbone. PA is then transferred to the inner mitochondrial membrane to continue cardiolipin synthesis. Fourth, magnesium-dependent phosphatidate cytidylyltransferase catalyzes the conversion of PA into CDP-diacylglycerol. Fifth, CDP-diacylglycerol--glycerol-3-phosphate 3-phosphatidyltransferase synthesizes phosphatidylglycerophosphate (PGP). Sixth, phosphatidylglycerophosphatase and protein-tyrosine phosphatase dephosphorylates PGP to form phosphatidylglycerol (PG). Last, cardiolipin synthase catalyzes the synthesis of cardiolipin by transferring a phosphatidyl group from a second CDP-diacylglycerol to PG. It requires a divalent metal cation cofactor.